One subsystem of AGORA2 Enterococcus faecium 7330446 2, a genome-scale metabolic model of Enterococcus faecium 7330446 2, version 2.01: 7 reactions and 6 genes.

reaction | equation | compartment | EC | gene rule | PMID
4-hydroxy-tetrahydrodipicolinate synthase | L-Aspartate 4-semialdehyde + Pyruvate ⇌ 4-hydroxy-tetrahydrodipicolinate + Water + proton | cytosol | - | 1157420.3.2299.peg | -
4-hydroxy-tetrahydrodipicolinate reductase | 4-hydroxy-tetrahydrodipicolinate + proton + Nicotinamide adenine dinucleotide - reduced ⇌ Water + Nicotinamide adenine dinucleotide + 2,3,4,5-Tetrahydrodipicolinate | cytosol | - | 1157420.3.2298.peg | -
L,L-diaminopimelate aminotransferase (irreversible) | L-glutamate + Water + proton + 2,3,4,5-Tetrahydrodipicolinate → LL-2,6-Diaminoheptanedioate + 2-Oxoglutarate | cytosol | - | 1157420.3.2297.peg | -
diaminopimelate epimerase | LL-2,6-Diaminoheptanedioate ⇌ meso-2,6-Diaminoheptanedioate | cytosol | 5.1.1.7 | SE7_RS10175 | -
Acetyl-L,L-diaminopimelate aminotransferase | 2-Oxoglutarate + N6-Acetyl-LL-2,6-diaminoheptanedioate ⇌ N Acetyl L 2 amino 6 oxopimelate + L-glutamate | cytosol | 2.6.1.- | 1157420.3.2294.peg | -
N-acetyl-L,L-diaminopimelate deacetylase irreversible | Water + N6-Acetyl-LL-2,6-diaminoheptanedioate → LL-2,6-Diaminoheptanedioate + Acetate | cytosol | - | 1157420.3.2300_17.peg | -
lysine decarboxylase | proton + L-lysine → 1,5-Diaminopentane + Carbon dioxide | cytosol | 4.1.1.18 | - | -

Genes: 1157420.3.2297.peg, 1157420.3.2298.peg, 1157420.3.2299.peg, 1157420.3.2294.peg, 1157420.3.2300_17.peg, SE7_RS10175

Subsystem: Lysine metabolism